Transport, extracellular in Bifidobacterium breve MCC 1340
Subsystem of AGORA2 Bifidobacterium breve MCC 1340, a genome-scale metabolic model of Bifidobacterium breve MCC 1340, version 2.01. It holds 143 reactions and 78 genes.

1. S-Propane-1,2-diol facilitated transport (12PPDt)
   (S)-propane-1,2-diol [extracellular space] ⇌ (S)-propane-1,2-diol [cytosol]

2. 4-aminobenzoic acid transport via proton symport (4ABZt2)
   4-Aminobenzoate [extracellular space] + proton [extracellular space] → 4-Aminobenzoate [cytosol] + proton [cytosol]

3. Acetaldehyde Reversible Transport (ACALDt)
   Acetaldehyde [extracellular space] ⇌ Acetaldehyde [cytosol]

4. N-Acetyl-D-glucosamine transport via PEP:Pyr PTS (ACGApts), EC 2.7.1.69
   N-acetyl-D-glucosamine [extracellular space] + Phosphoenolpyruvate [cytosol] → N-acetyl-D-glucosamine 6-phosphate(2-) [cytosol] + Pyruvate [cytosol]
   Genes: BBM1340_RS04245 and (BBM1340_RS03000 or BBM1340_RS00480) and (BBM1340_RS03000 or BBM1340_RS00480) and unknown gene

5. acetate transporter (ACtr)
   Acetate [extracellular space] ⇌ Acetate [cytosol]

6. adenine transport in via proton symport (ADEt2)
   Adenine [extracellular space] + proton [extracellular space] → Adenine [cytosol] + proton [cytosol]

7. L-alanyl-L-aspartate transport via ABC system (ALAASPabc)
   L-alanyl-L-aspartate [extracellular space] + ATP [cytosol] + Water [cytosol] → ADP [cytosol] + L-alanyl-L-aspartate [cytosol] + proton [cytosol] + hydrogenphosphate [cytosol]
   Genes: (BBM1340_RS05340 or BBM1340_RS04165 or BBM1340_RS05805) or BBM1340_RS07560 or BBM1340_RS00145 or (BBM1340_RS02860 or BBM1340_RS05690 or BBM1340_RS08040 or BBM1340_RS09105) or (BBM1340_RS05360 or BBM1340_RS07550)

8. L-alanyl-L-glutamine transport via ABC system (ALAGLNabc)
   L-alanyl-L-glutamine [extracellular space] + ATP [cytosol] + Water [cytosol] → ADP [cytosol] + L-alanyl-L-glutamine [cytosol] + proton [cytosol] + hydrogenphosphate [cytosol]
   Genes: (BBM1340_RS05805 or BBM1340_RS04165 or BBM1340_RS05340) or BBM1340_RS07560 or BBM1340_RS00145 or (BBM1340_RS05690 or BBM1340_RS02860 or BBM1340_RS09105 or BBM1340_RS08040) or (BBM1340_RS05360 or BBM1340_RS07550)

9. L-alanyl-L-glutamate transport via ABC system (ALAGLUabc)
   L-alanyl-L-glutamate [extracellular space] + ATP [cytosol] + Water [cytosol] → ADP [cytosol] + L-alanyl-L-glutamate [cytosol] + proton [cytosol] + hydrogenphosphate [cytosol]
   Genes: (BBM1340_RS05805 or BBM1340_RS04165 or BBM1340_RS05340) or BBM1340_RS07560 or BBM1340_RS00145 or (BBM1340_RS02860 or BBM1340_RS05690 or BBM1340_RS08040 or BBM1340_RS09105) or (BBM1340_RS05360 or BBM1340_RS07550)

10. L-alanylglycine transport via ABC system (ALAGLYabc)
   L-alanylglycine [extracellular space] + ATP [cytosol] + Water [cytosol] → ADP [cytosol] + L-alanylglycine [cytosol] + proton [cytosol] + hydrogenphosphate [cytosol]
   Genes: (BBM1340_RS04165 or BBM1340_RS05340 or BBM1340_RS05805) or BBM1340_RS07560 or BBM1340_RS00145 or (BBM1340_RS02860 or BBM1340_RS05690 or BBM1340_RS08040 or BBM1340_RS09105) or (BBM1340_RS07550 or BBM1340_RS05360)

11. L-alanyl-L-histidine transport via ABC system (ALAHISabc)
   L-alanyl-L-histidine [extracellular space] + ATP [cytosol] + Water [cytosol] → ADP [cytosol] + L-alanyl-L-histidine [cytosol] + proton [cytosol] + hydrogenphosphate [cytosol]
   Genes: (BBM1340_RS05805 or BBM1340_RS05340 or BBM1340_RS04165) or BBM1340_RS07560 or BBM1340_RS00145 or (BBM1340_RS02860 or BBM1340_RS05690 or BBM1340_RS08040 or BBM1340_RS09105) or (BBM1340_RS05360 or BBM1340_RS07550)

12. L-alanyl-L-leucine transport via ABC system (ALALEUabc)
   L-alanyl-L-leucine [extracellular space] + ATP [cytosol] + Water [cytosol] → ADP [cytosol] + L-alanyl-L-leucine [cytosol] + proton [cytosol] + hydrogenphosphate [cytosol]
   Genes: (BBM1340_RS05340 or BBM1340_RS04165 or BBM1340_RS05805) or BBM1340_RS07560 or BBM1340_RS00145 or (BBM1340_RS08040 or BBM1340_RS09105 or BBM1340_RS02860 or BBM1340_RS05690) or (BBM1340_RS05360 or BBM1340_RS07550)

13. L-alanyl-L-threonine transport via ABC system (ALATHRabc)
   L-alanyl-L-threonine [extracellular space] + ATP [cytosol] + Water [cytosol] → ADP [cytosol] + L-alanyl-L-threonine [cytosol] + proton [cytosol] + hydrogenphosphate [cytosol]
   Genes: (BBM1340_RS04165 or BBM1340_RS05340 or BBM1340_RS05805) or BBM1340_RS07560 or BBM1340_RS00145 or (BBM1340_RS05690 or BBM1340_RS02860 or BBM1340_RS09105 or BBM1340_RS08040) or (BBM1340_RS07550 or BBM1340_RS05360)

14. L-Alanine Reversible Transport via Proton Symport (ALAt2r)
   L-alanine [extracellular space] + proton [extracellular space] ⇌ L-alanine [cytosol] + proton [cytosol]

15. arbutin transport via PEP:Pyr PTS (ARBTpts)
   Arbutin [extracellular space] + Phosphoenolpyruvate [cytosol] → Arbutin 6-phosphate [cytosol] + Pyruvate [cytosol]
   Genes: BBM1340_RS01305 and BBM1340_RS01305 and BBM1340_RS01305 and unknown gene and BBM1340_RS04245

16. L-arabinose transport via ABC system (ARBabc), EC 3.6.3.17
   L-arabinose [extracellular space] + ATP [cytosol] + Water [cytosol] → ADP [cytosol] + L-arabinose [cytosol] + proton [cytosol] + hydrogenphosphate [cytosol]
   Genes: (BBM1340_RS06085 or BBM1340_RS03445 or BBM1340_RS02930) and (BBM1340_RS03395 or BBM1340_RS03475 or BBM1340_RS03415 or BBM1340_RS00030 or BBM1340_RS03465 or BBM1340_RS02935) and BBM1340_RS02925

17. L-arabinose transport via proton symport (ARBt2r)
   L-arabinose [extracellular space] + proton [extracellular space] ⇌ L-arabinose [cytosol] + proton [cytosol]
   Genes: BBM1340_RS06650 or BBM1340_RS06630

18. L arginine transport in via proton symport (ARGt2)
   L-arginine [extracellular space] + proton [extracellular space] → L-arginine [cytosol] + proton [cytosol]
   Genes: BBM1340_RS07355 or BBM1340_RS07300

19. L-aspartate reversible transport via proton symport (ASPt2r)
   L-aspartate [extracellular space] + proton [extracellular space] ⇌ L-aspartate [cytosol] + proton [cytosol]

20. Bile acid transport, cholate (BIACt1)
   Cholate [extracellular space] + proton [extracellular space] ⇌ Cholate [cytosol] + proton [cytosol]

21. Bile acid transport, chenodeoxycholate (BIACt2)
   chenodeoxycholate [extracellular space] + proton [extracellular space] ⇌ chenodeoxycholate [cytosol] + proton [cytosol]

22. Biotin transport via ABC system (BTNabc)
   ATP [cytosol] + Biotin [extracellular space] + Water [cytosol] → ADP [cytosol] + Biotin [cytosol] + proton [cytosol] + hydrogenphosphate [cytosol]
   Genes: BBM1340_RS00640

23. Calcium transport via proton antiport, irreversible (CAt4i)
   calcium(2+) [extracellular space] + proton [cytosol] → calcium(2+) [cytosol] + proton [extracellular space]

24. Cobalamin secretion (CBl1te)
   Cob(I)alamin [cytosol] → Cob(I)alamin [extracellular space]

25. cadmium transport out via ABC system (CD2abc1), EC 3.6.3.3, 3.6.3.46
   ATP [cytosol] + Cadmium [cytosol] + Water [cytosol] → ADP [cytosol] + Cadmium [extracellular space] + proton [cytosol] + hydrogenphosphate [cytosol]
   Genes: BBM1340_RS09380

26. cadmium transport out via antiport, reversible (CD2t6r)
   Cadmium [cytosol] + proton [extracellular space] + potassium [extracellular space] ⇌ Cadmium [extracellular space] + proton [cytosol] + potassium [cytosol]
   Genes: BBM1340_RS07710

27. potassium transport via uniport reversible (facilitated diffusion) (Kt1r)
   potassium [extracellular space] ⇌ potassium [cytosol]

28. Zinc transport out via antiport (ZN2t4)
   proton [extracellular space] + potassium [extracellular space] + Zinc [cytosol] ⇌ proton [cytosol] + potassium [cytosol] + Zinc [extracellular space]
   Genes: BBM1340_RS07710

29. zinc transport via ABC system (ZNabc), EC 3.6.3.5
   ATP [cytosol] + Water [cytosol] + Zinc [extracellular space] → ADP [cytosol] + proton [cytosol] + hydrogenphosphate [cytosol] + Zinc [cytosol]
   Genes: BBM1340_RS09680 and (BBM1340_RS05595 or BBM1340_RS09675) and BBM1340_RS09685

30. Cellotetraose transport via ATP transporter (CELLTTRabc)
   ATP [cytosol] + Cellotetrose [extracellular space] + Water [cytosol] → ADP [cytosol] + Cellotetrose [cytosol] + proton [cytosol] + hydrogenphosphate [cytosol]

31. L-cysteinylglycine transport via ABC system (CGLYabc)
   ATP [cytosol] + L-cysteinylglycine [extracellular space] + Water [cytosol] → ADP [cytosol] + L-cysteinylglycine [cytosol] + proton [cytosol] + hydrogenphosphate [cytosol]
   Genes: (BBM1340_RS04165 or BBM1340_RS05340 or BBM1340_RS05805) or BBM1340_RS07560 or BBM1340_RS00145 or (BBM1340_RS08040 or BBM1340_RS09105 or BBM1340_RS02860 or BBM1340_RS05690) or (BBM1340_RS07550 or BBM1340_RS05360)

32. CO2 Transporter via Diffusion (CO2t)
   Carbon dioxide [extracellular space] ⇌ Carbon dioxide [cytosol]

33. cobalt transport in/out via permease (no H+) (COBALTt5)
   Co2+ [cytosol] ⇌ Co2+ [extracellular space]
   Genes: BBM1340_RS04575

34. L-cysteine reversible transport via proton symport (CYSt2r)
   L-cysteine [extracellular space] + proton [extracellular space] ⇌ L-cysteine [cytosol] + proton [cytosol]

35. M-diaminopimelic acid ABC transport (DAPabc)
   meso-2,6-Diaminoheptanedioate [extracellular space] + ATP [cytosol] + Water [cytosol] → meso-2,6-Diaminoheptanedioate [cytosol] + ADP [cytosol] + proton [cytosol] + hydrogenphosphate [cytosol]

36. Deoxycholate exporter (DCAT)
   deoxycholic acid [cytosol] + proton [cytosol] ⇌ deoxycholic acid [extracellular space] + proton [extracellular space]

37. Dextrin uptake via ABC transporter (DEXTRINabc)
   ATP [cytosol] + Dextrin [extracellular space] + Water [cytosol] → ADP [cytosol] + Dextrin [cytosol] + proton [cytosol] + hydrogenphosphate [cytosol]

38. Deoxyribose transport via ABC system (DRIBabc)
   ATP [cytosol] + 2-deoxy-D-ribose [extracellular space] + Water [cytosol] → ADP [cytosol] + 2-deoxy-D-ribose [cytosol] + proton [cytosol] + hydrogenphosphate [cytosol]
   Genes: unknown gene and BBM1340_RS03060 and BBM1340_RS03065 and unknown gene

39. ethanol reversible transport via proton symport (ETOHt2r)
   Ethanol [extracellular space] + proton [extracellular space] ⇌ Ethanol [cytosol] + proton [cytosol]

40. iron (II) transport via ABC system (FE2abc)
   ATP [cytosol] + Fe2+ [extracellular space] + Water [cytosol] → ADP [cytosol] + Fe2+ [cytosol] + proton [cytosol] + hydrogenphosphate [cytosol]

41. iron (III) transport via ABC system (FE3abc), EC 3.6.3.30
   ATP [cytosol] + Fe3+ [extracellular space] + Water [cytosol] → ADP [cytosol] + Fe3+ [cytosol] + proton [cytosol] + hydrogenphosphate [cytosol]

42. Folate secretion (FOLte)
   Folate [cytosol] → Folate [extracellular space]

43. formate transport via diffusion (FORt)
   Formate [extracellular space] ⇌ Formate [cytosol]

44. D-fructose transport via PEP:Pyr PTS (FRUpts)
   D-Fructose [extracellular space] + Phosphoenolpyruvate [cytosol] → D-Fructose 1-phosphate [cytosol] + Pyruvate [cytosol]
   Genes: (BBM1340_RS08715 or BBM1340_RS08725) and BBM1340_RS08715 and BBM1340_RS04245 and BBM1340_RS08715 and unknown gene

45. Transport of D-Fructose via Uniport (FRUt1r)
   D-Fructose [extracellular space] ⇌ D-Fructose [cytosol]

46. L-fucose transport via proton symport (2 per proton) (FUCt2_1)
   2 L-fucose [extracellular space] + proton [extracellular space] ⇌ 2 L-fucose [cytosol] + proton [cytosol]

47. fumarate irreversible transport via symport (FUMt2)
   Fumarate [extracellular space] + proton [extracellular space] → Fumarate [cytosol] + proton [cytosol]

48. galactosamine transport (proton symport) (GALAMt2r)
   D-Galactosamine [extracellular space] + proton [extracellular space] ⇌ D-Galactosamine [cytosol] + proton [cytosol]

49. Galactitol transport via PEP:Pyr PTS (GALTpts)
   galactitol [extracellular space] + Phosphoenolpyruvate [cytosol] → Galactitol 1-phosphate [cytosol] + Pyruvate [cytosol]
   Genes: unknown gene and BBM1340_RS04245 and unknown genes

50. D-galactose transport via ABC system (GALabc), EC 3.6.3.17
   ATP [cytosol] + D-Galactose [extracellular space] + Water [cytosol] → ADP [cytosol] + D-Galactose [cytosol] + proton [cytosol] + hydrogenphosphate [cytosol]

51. D-Galactose Transport via Proton Symport (GALt2_2)
   D-Galactose [extracellular space] + 2 proton [extracellular space] ⇌ D-Galactose [cytosol] + 2 proton [cytosol]
   Genes: BBM1340_RS06650 or BBM1340_RS06630

52. D-glucosamine transport via PEP:Pyr PTS (GAMpts)
   D-Glucosamine [extracellular space] + Phosphoenolpyruvate [cytosol] → D-Glucosamine 6-phosphate [cytosol] + Pyruvate [cytosol]
   Genes: BBM1340_RS04245 and unknown gene

53. D-glucose transport via ABC system (GLCabc), EC 3.6.3.17
   ATP [cytosol] + D-glucose [extracellular space] + Water [cytosol] → ADP [cytosol] + D-glucose [cytosol] + proton [cytosol] + hydrogenphosphate [cytosol]
   Genes: BBM1340_RS02925 and (BBM1340_RS03475 or BBM1340_RS03415 or BBM1340_RS02935 or BBM1340_RS03465 or BBM1340_RS00030 or BBM1340_RS03395) and (BBM1340_RS02930 or BBM1340_RS06085 or BBM1340_RS03445)

54. D-glucose transport via PEP:Pyr PTS (GLCpts)
   D-glucose [extracellular space] + Phosphoenolpyruvate [cytosol] → D-Glucose 6-phosphate [cytosol] + Pyruvate [cytosol]
   Genes: (unknown gene and BBM1340_RS04245 and unknown genes or ((BBM1340_RS02995 or BBM1340_RS00475) and (BBM1340_RS02995 or BBM1340_RS00475))

55. L-glutamate transport via proton symport, reversible (GLUt2r)
   L-glutamate [extracellular space] + proton [extracellular space] ⇌ L-glutamate [cytosol] + proton [cytosol]

56. Glycyl-L-asparagine transport via ABC system (GLYASNabc)
   ATP [cytosol] + Glycyl-L-asparagine [extracellular space] + Water [cytosol] → ADP [cytosol] + Glycyl-L-asparagine [cytosol] + proton [cytosol] + hydrogenphosphate [cytosol]
   Genes: (BBM1340_RS04165 or BBM1340_RS05340 or BBM1340_RS05805) or BBM1340_RS07560 or BBM1340_RS00145 or (BBM1340_RS05690 or BBM1340_RS02860 or BBM1340_RS09105 or BBM1340_RS08040) or (BBM1340_RS05360 or BBM1340_RS07550)

57. Glycyl-L-aspartate transport via ABC system (GLYASPabc)
   ATP [cytosol] + Glycyl-L-aspartate [extracellular space] + Water [cytosol] → ADP [cytosol] + Glycyl-L-aspartate [cytosol] + proton [cytosol] + hydrogenphosphate [cytosol]
   Genes: (BBM1340_RS05805 or BBM1340_RS04165 or BBM1340_RS05340) or BBM1340_RS07560 or BBM1340_RS00145 or (BBM1340_RS05690 or BBM1340_RS02860 or BBM1340_RS09105 or BBM1340_RS08040) or (BBM1340_RS05360 or BBM1340_RS07550)

58. Gly-Cys ABC transporter (GLYCYSabc)
   ATP [cytosol] + Gly-Cys [extracellular space] + Water [cytosol] → ADP [cytosol] + Gly-Cys [cytosol] + proton [cytosol] + hydrogenphosphate [cytosol]
   Genes: (BBM1340_RS05805 or BBM1340_RS04165 or BBM1340_RS05340) or BBM1340_RS07560 or BBM1340_RS00145 or (BBM1340_RS08040 or BBM1340_RS09105 or BBM1340_RS02860 or BBM1340_RS05690) or (BBM1340_RS05360 or BBM1340_RS07550)

59. Glycerol Transport via Channel (GLYCt)
   Glycerol [cytosol] ⇌ Glycerol [extracellular space]
   Genes: BBM1340_RS09385

60. Glycyl-L-glutamine transport via ABC system (GLYGLNabc)
   ATP [cytosol] + Glycyl-L-glutamine [extracellular space] + Water [cytosol] → ADP [cytosol] + Glycyl-L-glutamine [cytosol] + proton [cytosol] + hydrogenphosphate [cytosol]
   Genes: (BBM1340_RS05805 or BBM1340_RS05340 or BBM1340_RS04165) or BBM1340_RS07560 or BBM1340_RS00145 or (BBM1340_RS02860 or BBM1340_RS05690 or BBM1340_RS08040 or BBM1340_RS09105) or (BBM1340_RS07550 or BBM1340_RS05360)

61. Glycyl-L-glutamate transport via ABC system (GLYGLUabc)
   ATP [cytosol] + Glycyl-L-glutamate [extracellular space] + Water [cytosol] → ADP [cytosol] + Glycyl-L-glutamate [cytosol] + proton [cytosol] + hydrogenphosphate [cytosol]
   Genes: (BBM1340_RS05805 or BBM1340_RS04165 or BBM1340_RS05340) or BBM1340_RS07560 or BBM1340_RS00145 or (BBM1340_RS05690 or BBM1340_RS02860 or BBM1340_RS09105 or BBM1340_RS08040) or (BBM1340_RS05360 or BBM1340_RS07550)

62. Transport of Glycylleucine by the Apical Pept1 Amino Acid Transporters (GLYLEUPEPT1tc)
   Glycylleucine [extracellular space] + proton [extracellular space] → Glycylleucine [cytosol] + proton [cytosol]
   Genes: (BBM1340_RS04165 or BBM1340_RS05340 or BBM1340_RS05805) or BBM1340_RS07560 or BBM1340_RS00145 or (BBM1340_RS08040 or BBM1340_RS09105 or BBM1340_RS02860 or BBM1340_RS05690) or (BBM1340_RS05360 or BBM1340_RS07550)

63. Glycyl-L-methionine transport via ABC system (GLYMETabc)
   ATP [cytosol] + Glycyl-L-methionine [extracellular space] + Water [cytosol] → ADP [cytosol] + Glycyl-L-methionine [cytosol] + proton [cytosol] + hydrogenphosphate [cytosol]
   Genes: (BBM1340_RS05805 or BBM1340_RS04165 or BBM1340_RS05340) or BBM1340_RS07560 or BBM1340_RS00145 or (BBM1340_RS05690 or BBM1340_RS02860 or BBM1340_RS09105 or BBM1340_RS08040) or (BBM1340_RS05360 or BBM1340_RS07550)

64. Glycyl-L-phenylalanine transport via ABC system (GLYPHEabc)
   ATP [cytosol] + Glycylphenylalanine [extracellular space] + Water [cytosol] → ADP [cytosol] + Glycylphenylalanine [cytosol] + proton [cytosol] + hydrogenphosphate [cytosol]
   Genes: (BBM1340_RS04165 or BBM1340_RS05340 or BBM1340_RS05805) or BBM1340_RS07560 or BBM1340_RS00145 or (BBM1340_RS09105 or BBM1340_RS08040 or BBM1340_RS05690 or BBM1340_RS02860) or (BBM1340_RS07550 or BBM1340_RS05360)

65. Glycyl-L-proline transport via ABC system (GLYPROabc)
   ATP [cytosol] + Glycylproline [extracellular space] + Water [cytosol] → ADP [cytosol] + Glycylproline [cytosol] + proton [cytosol] + hydrogenphosphate [cytosol]
   Genes: (BBM1340_RS05340 or BBM1340_RS04165 or BBM1340_RS05805) or BBM1340_RS07560 or BBM1340_RS00145 or (BBM1340_RS08040 or BBM1340_RS09105 or BBM1340_RS02860 or BBM1340_RS05690) or (BBM1340_RS05360 or BBM1340_RS07550)

66. Glycyl-L-tyrosine transport via ABC system (GLYTYRabc)
   ATP [cytosol] + Glycyl-L-tyrosine [extracellular space] + Water [cytosol] → ADP [cytosol] + Glycyl-L-tyrosine [cytosol] + proton [cytosol] + hydrogenphosphate [cytosol]
   Genes: (BBM1340_RS05805 or BBM1340_RS05340 or BBM1340_RS04165) or BBM1340_RS07560 or BBM1340_RS00145 or (BBM1340_RS05690 or BBM1340_RS02860 or BBM1340_RS09105 or BBM1340_RS08040) or (BBM1340_RS07550 or BBM1340_RS05360)

67. H2O Transport via Diffusion (H2Ot)
   Water [extracellular space] ⇌ Water [cytosol]

68. Heme transport via ABC system (HEMEti), EC 3.6.3.41
   ATP [cytosol] + Water [cytosol] + Protoheme [extracellular space] → ADP [cytosol] + proton [cytosol] + Protoheme [cytosol] + hydrogenphosphate [cytosol]

69. Mercury (Hg+2) ABC transporter (HG2abc)
   ATP [cytosol] + Water [cytosol] + Hg2+ [cytosol] → ADP [cytosol] + proton [cytosol] + Hg2+ [extracellular space] + hydrogenphosphate [cytosol]
   Genes: BBM1340_RS09380

70. L-histidine reversible transport via proton symport (HISt2r)
   proton [extracellular space] + L-histidine [extracellular space] ⇌ proton [cytosol] + L-histidine [cytosol]

71. Hypoxanthine Transport (HYXNt)
   Hypoxanthine [extracellular space] ⇌ Hypoxanthine [cytosol]
   Genes: BBM1340_RS00825

72. L-isoleucine transport via ABC system (ILEabc)
   ATP [cytosol] + Water [cytosol] + L-isoleucine [extracellular space] → ADP [cytosol] + proton [cytosol] + L-isoleucine [cytosol] + hydrogenphosphate [cytosol]
   Genes: BBM1340_RS01740 or BBM1340_RS01720 or BBM1340_RS01730 or BBM1340_RS01735 or BBM1340_RS01725

73. L-isoleucine reversible transport via proton symport (ILEt2r)
   proton [extracellular space] + L-isoleucine [extracellular space] ⇌ proton [cytosol] + L-isoleucine [cytosol]
   Genes: BBM1340_RS07040

74. Isomaltose transport via ABC system (ISOMALabc)
   ATP [cytosol] + Water [cytosol] + Isomaltose, Brachiose [extracellular space] → ADP [cytosol] + proton [cytosol] + Isomaltose, Brachiose [cytosol] + hydrogenphosphate [cytosol]

75. Lithocholate exporter (LCAT)
   lithocholate [cytosol] + proton [cytosol] ⇌ lithocholate [extracellular space] + proton [extracellular space]

76. lactose transport via ABC system (import) (LCTSabc)
   ATP [cytosol] + Water [cytosol] + Lactose [extracellular space] → ADP [cytosol] + proton [cytosol] + Lactose [cytosol] + hydrogenphosphate [cytosol]
   Genes: BBM1340_RS04490 and unknown genes

77. L-leucine transport via ABC system (LEUabc)
   ATP [cytosol] + Water [cytosol] + L-leucine [extracellular space] → ADP [cytosol] + proton [cytosol] + L-leucine [cytosol] + hydrogenphosphate [cytosol]
   Genes: BBM1340_RS01740 or BBM1340_RS01720 or BBM1340_RS01730 or BBM1340_RS01735 or BBM1340_RS01725

78. L-leucine reversible transport via proton symport (LEUt2r)
   proton [extracellular space] + L-leucine [extracellular space] ⇌ proton [cytosol] + L-leucine [cytosol]
   Genes: BBM1340_RS07040

79. Linoleic Acid (N-C18:2) Transport in via Diffusion (LNLCt)
   linoleate [extracellular space] ⇌ linoleate [cytosol]

80. L-lysine reversible transport via proton symport (LYSt2r)
   proton [extracellular space] + L-lysine [extracellular space] ⇌ proton [cytosol] + L-lysine [cytosol]

81. L-Lactate Reversible Transport via Proton Symport (L_LACt2r)
   proton [extracellular space] + L-lactate [extracellular space] ⇌ proton [cytosol] + L-lactate [cytosol]

82. maltohexaose transport via ABC system (MALTHXabc)
   ATP [cytosol] + Water [cytosol] + Maltohexaose [extracellular space] → ADP [cytosol] + proton [cytosol] + Maltohexaose [cytosol] + hydrogenphosphate [cytosol]
   Genes: BBM1340_RS03950 or (BBM1340_RS09945 or BBM1340_RS03955) or BBM1340_RS03105 or BBM1340_RS03945

83. Maltotriose transport via ABC system (MALTTRabc), EC 3.6.3
   ATP [cytosol] + Water [cytosol] + maltotriose [extracellular space] → ADP [cytosol] + proton [cytosol] + maltotriose [cytosol] + hydrogenphosphate [cytosol]
   Genes: BBM1340_RS03105 and BBM1340_RS03950 and (BBM1340_RS03955 or BBM1340_RS09945) and BBM1340_RS03945

84. maltose transport via ABC system (MALTabc), EC 3.6.3.19
   ATP [cytosol] + Water [cytosol] + Maltose [extracellular space] → ADP [cytosol] + proton [cytosol] + Maltose [cytosol] + hydrogenphosphate [cytosol]
   Genes: BBM1340_RS03105 or ((BBM1340_RS03445 or BBM1340_RS06085 or BBM1340_RS02930) and (BBM1340_RS03465 or BBM1340_RS02935 or BBM1340_RS00030 or BBM1340_RS03415 or BBM1340_RS03475 or BBM1340_RS03395) and BBM1340_RS02925) or unknown genes and BBM1340_RS04490) or ((BBM1340_RS09945 or BBM1340_RS03955) and BBM1340_RS03950 and BBM1340_RS03945)

85. maltose transport via PEP:Pyr PTS (MALTpts)
   Maltose [extracellular space] + Phosphoenolpyruvate [cytosol] → Maltose 6-phosphate [cytosol] + Pyruvate [cytosol]
   Genes: (BBM1340_RS00475 or BBM1340_RS02995) and BBM1340_RS04245 and (BBM1340_RS00475 or BBM1340_RS02995) and unknown gene

86. mannose transport via ABC transporter (MANabc)
   ATP [cytosol] + Water [cytosol] + D-Mannose [extracellular space] → ADP [cytosol] + proton [cytosol] + D-Mannose [cytosol] + hydrogenphosphate [cytosol]

87. D-mannose transport via PEP:Pyr PTS (MANpts)
   D-Mannose [extracellular space] + Phosphoenolpyruvate [cytosol] → D-Mannose 6-phosphate [cytosol] + Pyruvate [cytosol]
   Genes: unknown genes and BBM1340_RS04245 and unknown gene

88. melibiose transport via ABC system (import) (MELIBabc)
   ATP [cytosol] + Water [cytosol] + Melibiose [extracellular space] → ADP [cytosol] + proton [cytosol] + Melibiose [cytosol] + hydrogenphosphate [cytosol]

89. L-methionyl-L-alanine transport via ABC system (METALAabc)
   ATP [cytosol] + Water [cytosol] + L-methionyl-L-alanine [extracellular space] → ADP [cytosol] + proton [cytosol] + L-methionyl-L-alanine [cytosol] + hydrogenphosphate [cytosol]
   Genes: (BBM1340_RS05805 or BBM1340_RS05340 or BBM1340_RS04165) or BBM1340_RS07560 or BBM1340_RS00145 or (BBM1340_RS09105 or BBM1340_RS08040 or BBM1340_RS05690 or BBM1340_RS02860) or (BBM1340_RS05360 or BBM1340_RS07550)

90. D-methionine transport via ABC system (METDabc)
   ATP [cytosol] + Water [cytosol] + D-Methionine [extracellular space] → ADP [cytosol] + proton [cytosol] + D-Methionine [cytosol] + hydrogenphosphate [cytosol]
   Genes: unknown gene and BBM1340_RS02160 and BBM1340_RS02170

91. L-methionine S-oxide transport via ABC system (METSOX1abc)
   ATP [cytosol] + Water [cytosol] + L-Methionine Sulfoxide [extracellular space] → ADP [cytosol] + proton [cytosol] + L-Methionine Sulfoxide [cytosol] + hydrogenphosphate [cytosol]
   Genes: BBM1340_RS02170 and unknown gene and BBM1340_RS02160

92. L-methionine R-oxide transport via ABC system (METSOX2abc)
   ATP [cytosol] + Water [cytosol] + L-methionine-R-sulfoxide [extracellular space] → ADP [cytosol] + proton [cytosol] + L-methionine-R-sulfoxide [cytosol] + hydrogenphosphate [cytosol]
   Genes: BBM1340_RS02170 and BBM1340_RS02160 and unknown gene

93. L-methionine transport via ABC system (METabc)
   ATP [cytosol] + Water [cytosol] + L-methionine [extracellular space] → ADP [cytosol] + proton [cytosol] + L-methionine [cytosol] + hydrogenphosphate [cytosol]
   Genes: BBM1340_RS02170 and BBM1340_RS02160 and unknown gene

94. Menaquinone secretion (menaquinone 7) (MK7te)
   Menaquinone 7 [extracellular space] → Menaquinone 7 [cytosol]

95. mannitol transport via PEP:Pyr PTS (MNLpts)
   D-Mannitol [extracellular space] + Phosphoenolpyruvate [cytosol] → D-Mannitol 1-phosphate [cytosol] + Pyruvate [cytosol]
   Genes: BBM1340_RS04245 and unknown genes

96. manganese transport in via proton symport (MNt2)
   proton [extracellular space] + Mn2+ [extracellular space] → proton [cytosol] + Mn2+ [cytosol]
   Genes: BBM1340_RS06700

97. Transport of Thf, Extracellular (MTHFTe)
   5-Methyltetrahydrofolate [cytosol] → 5-Methyltetrahydrofolate [extracellular space]

98. Nicotinic acid transport by proton symport reversible (NACt2r)
   proton [cytosol] + Nicotinate [cytosol] ⇌ proton [extracellular space] + Nicotinate [extracellular space]

99. Sodium Proton Antiporter (H:Na Is 1:1) (NAt3_1)
   proton [extracellular space] + Sodium [cytosol] ⇌ proton [cytosol] + Sodium [extracellular space]
   Genes: BBM1340_RS02255 or BBM1340_RS02955 or (BBM1340_RS05540 and BBM1340_RS02955)

100. Transport of Ammonium ion (NH4tb), EC 3.2.1.18
   Ammonium [extracellular space] ⇌ Ammonium [cytosol]

101. O2 transport in via diffusion (O2t5i)
   O2 [extracellular space] → O2 [cytosol]

102. Orotate Transporter (OROte)
   proton [extracellular space] + Orotate [extracellular space] → proton [cytosol] + Orotate [cytosol]

103. Lead (Pb+2) ABC transporter (PBt)
   ATP [cytosol] + Water [cytosol] + Lead [cytosol] → ADP [cytosol] + proton [cytosol] + Lead [extracellular space] + hydrogenphosphate [cytosol]
   Genes: BBM1340_RS09380

104. L-phenylalanine reversible transport via proton symport (PHEt2r)
   proton [extracellular space] + L-phenylalanine [extracellular space] ⇌ proton [cytosol] + L-phenylalanine [cytosol]
   Genes: unknown gene and BBM1340_RS00055

105. phosphate transport via ABC system (PIabc), EC 3.6.3.27
   ATP [cytosol] + Water [cytosol] + hydrogenphosphate [extracellular space] → ADP [cytosol] + proton [cytosol] + 2 hydrogenphosphate [cytosol]
   Genes: BBM1340_RS00805 and BBM1340_RS00810 and BBM1340_RS00815 and BBM1340_RS00820

106. Transport of Orthophosphate (PIt6b), EC 3.2.1.18
   proton [extracellular space] + hydrogenphosphate [extracellular space] ⇌ proton [cytosol] + hydrogenphosphate [cytosol]
   Genes: BBM1340_RS02485

107. Pantothenate transport via ECF transporter (PNTOabc)
   ATP [cytosol] + Water [cytosol] + (R)-Pantothenate [extracellular space] → ADP [cytosol] + proton [cytosol] + hydrogenphosphate [cytosol] + (R)-Pantothenate [cytosol]

108. Diphosphate export via proton symport (PPIt2e)
   proton [cytosol] + Diphosphate [cytosol] → proton [extracellular space] + Diphosphate [extracellular space]
   Genes: BBM1340_RS02485

109. proline transporter (PROt4r)
   Sodium [extracellular space] + L-proline [extracellular space] ⇌ Sodium [cytosol] + L-proline [cytosol]
   Genes: BBM1340_RS03620

110. Transport of Pyridoxamine via Diffusion (PYDAMtr)
   Pyridoxamine [extracellular space] ⇌ Pyridoxamine [cytosol]

111. Transport of Pyridoxine via Diffusion (PYDXNtr)
   Pyridoxine [extracellular space] ⇌ Pyridoxine [cytosol]

112. Transport of Pyridoxal (PYDXtr)
   Pyridoxal [extracellular space] ⇌ Pyridoxal [cytosol]

113. raffinose transport via ABC system (import) (RAFFabc)
   ATP [cytosol] + Water [cytosol] + Raffinose [extracellular space] → ADP [cytosol] + proton [cytosol] + hydrogenphosphate [cytosol] + Raffinose [cytosol]

114. riboflavin transport in via proton symport reversible (RIBFLVt2r)
   proton [extracellular space] + Riboflavin [extracellular space] ⇌ proton [cytosol] + Riboflavin [cytosol]
   Genes: BBM1340_RS08430

115. salicin transport via PEP:Pyr PTS (SALCpts)
   Phosphoenolpyruvate [cytosol] + Salicin [extracellular space] → Pyruvate [cytosol] + Salicin 6-phosphate [cytosol]
   Genes: BBM1340_RS01305 and BBM1340_RS01305 and BBM1340_RS01305 and unknown gene and BBM1340_RS04245

116. D sorbitol transport via PEPPyr PTS (SBTpts)
   Phosphoenolpyruvate [cytosol] + D-glucitol [extracellular space] → Pyruvate [cytosol] + D-Sorbitol 6-phosphate [cytosol]
   Genes: unknown gene and BBM1340_RS04245 and unknown genes

117. L-serine reversible transport via proton symport (SERt2r)
   proton [extracellular space] + L-serine [extracellular space] ⇌ proton [cytosol] + L-serine [cytosol]

118. sulfate transport in via proton symport (SO4t2)
   proton [extracellular space] + sulfate [extracellular space] ⇌ proton [cytosol] + sulfate [cytosol]

119. spermidine transport via ABC system (SPMDabc), EC 3.6.3.31
   ATP [cytosol] + Water [cytosol] + Spermidine [extracellular space] → ADP [cytosol] + proton [cytosol] + hydrogenphosphate [cytosol] + Spermidine [cytosol]

120. succinate transport via proton symport (SUCCt2r)
   proton [extracellular space] + Succinate [extracellular space] ⇌ proton [cytosol] + Succinate [cytosol]

121. sucrose transport via PEP:Pyr PTS (SUCpts), EC 2.7.1.69
   Phosphoenolpyruvate [cytosol] + Sucrose [extracellular space] → Pyruvate [cytosol] + Sucrose 6-phosphate [cytosol]
   Genes: BBM1340_RS04245 and unknown genes

122. Tetrahydrofolate secretion (THFte)
   5,6,7,8-Tetrahydrofolate [cytosol] → 5,6,7,8-Tetrahydrofolate [extracellular space]

123. L-threonine reversible transport via proton symport (THRt2r)
   proton [extracellular space] + L-threonine [extracellular space] ⇌ proton [cytosol] + L-threonine [cytosol]

124. trehalose transport via PEP:Pyr PTS (TREpts), EC 2.7.1.69
   Phosphoenolpyruvate [cytosol] + Trehalose [extracellular space] → Pyruvate [cytosol] + alpha,alpha-Trehalose 6-phosphate [cytosol]
   Genes: BBM1340_RS04245 and unknown genes

125. L-tryptophan reversible transport via proton symport (TRPt2r)
   proton [extracellular space] + L-tryptophan [extracellular space] ⇌ proton [cytosol] + L-tryptophan [cytosol]
   Genes: BBM1340_RS00055

126. L-tyrosine reversible transport via proton symport (TYRt2r)
   proton [extracellular space] + L-tyrosine [extracellular space] ⇌ proton [cytosol] + L-tyrosine [cytosol]
   Genes: BBM1340_RS00055

127. Urea Transport via Facilitate Diffusion (UREAt)
   Urea [extracellular space] ⇌ Urea [cytosol]

128. L-valine transport via ABC system (VALabc)
   ATP [cytosol] + Water [cytosol] + L-valine [extracellular space] → ADP [cytosol] + proton [cytosol] + hydrogenphosphate [cytosol] + L-valine [cytosol]
   Genes: BBM1340_RS01740 or BBM1340_RS01720 or BBM1340_RS01730 or BBM1340_RS01735 or BBM1340_RS01725

129. L-valine reversible transport via proton symport (VALt2r)
   proton [extracellular space] + L-valine [extracellular space] ⇌ proton [cytosol] + L-valine [cytosol]
   Genes: BBM1340_RS07040

130. xanthine transport in via proton symport (XANt2r)
   proton [extracellular space] + Xanthine [extracellular space] ⇌ proton [cytosol] + Xanthine [cytosol]
   Genes: BBM1340_RS02570 or BBM1340_RS04010

131. Xylotetraose transport via ABC system (XYLOTTRabc)
   ATP [cytosol] + Water [cytosol] + Xylooligosaccharide, xylotetraose [extracellular space] → ADP [cytosol] + proton [cytosol] + hydrogenphosphate [cytosol] + Xylooligosaccharide, xylotetraose [cytosol]

132. D-Xylose Reversible Transport (XYLt)
   aldehydo-D-xylose [extracellular space] ⇌ aldehydo-D-xylose [cytosol]
   Genes: BBM1340_RS06630 or BBM1340_RS06650

133. Major Facilitator(MFS) TCDB:2.A.1.14.6 (r2137)
   Chloride [extracellular space] ⇌ Chloride [cytosol]
   Genes: BBM1340_RS03845 or BBM1340_RS02215

134. Release of B12 by SIMPle Diffusion (CBLTDe)
   Adenosylcobalamin [cytosol] → Adenosylcobalamin [extracellular space]

135. Transport of Adenosylcobalamin into the Intestine (CBLtle)
   Adenosylcobalamin [extracellular space] → Adenosylcobalamin [cytosol]

136. Copper transport via ABC system (Cuabc), EC 3.6.3.4
   ATP [cytosol] + Cu2+ [extracellular space] + Water [cytosol] → ADP [cytosol] + Cu2+ [cytosol] + proton [cytosol] + hydrogenphosphate [cytosol]
   Genes: BBM1340_RS09380

137. Copper export via ATPase (Cut1), EC 3.6.3, 3.6.3.4
   ATP [cytosol] + Cu2+ [cytosol] + Water [cytosol] → ADP [cytosol] + Cu2+ [extracellular space] + proton [cytosol] + hydrogenphosphate [cytosol]
   Genes: BBM1340_RS09380

138. magnesium transport via ABC system (MG2abc), EC 3.6.3.2
   ATP [cytosol] + Water [cytosol] + magnesium [extracellular space] → ADP [cytosol] + proton [cytosol] + magnesium [cytosol] + hydrogenphosphate [cytosol]

139. magnesium transport in/out via permease (no H+) (MGt5)
   magnesium [cytosol] ⇌ magnesium [extracellular space]
   Genes: BBM1340_RS04575

140. D-ribose transport out via ABC system (RIBABCte)
   ATP [cytosol] + Water [cytosol] + D-ribose [cytosol] → ADP [cytosol] + proton [cytosol] + hydrogenphosphate [cytosol] + D-ribose [extracellular space]
   Genes: unknown genes and BBM1340_RS03065 and BBM1340_RS03060

141. D-ribose transport via ABC system (RIBabc), EC 3.6.3.17
   ATP [cytosol] + Water [cytosol] + D-ribose [extracellular space] → ADP [cytosol] + proton [cytosol] + hydrogenphosphate [cytosol] + D-ribose [cytosol]
   Genes: BBM1340_RS03065 and unknown gene and BBM1340_RS03060 and unknown gene

142. thiamine transport via ABC system (THMabc)
   ATP [cytosol] + Water [cytosol] + Thiamin [extracellular space] → ADP [cytosol] + proton [cytosol] + hydrogenphosphate [cytosol] + Thiamin [cytosol]
   Genes: (BBM1340_RS08845 and unknown genes or (BBM1340_RS04980 and BBM1340_RS04975 and unknown gene)

143. Thiamine export via diffusion (THMte)
   Thiamin [cytosol] → Thiamin [extracellular space]